PWY-8328 in Bacteroides caecimuris
Subsystem of I48 (AGStecher/OMM12-Resource), a genome-scale metabolic model of Bacteroides caecimuris. It holds 3 reactions and 1 gene.

reaction | equation | compartment | EC | gene rule | PMID
rxn00175_c0: Acetate:CoA ligase (AMP-forming) | ATP + CoA + Acetate -> H+ + AMP + PPi + Acetyl-CoA | cytosol | 6.2.1.1 | QQR18871_1 | -
rxn00226_c0: ATP:acetate adenylyltransferase | ATP + Acetate -> PPi + Acetyl adenylate | cytosol | 6.2.1.1 | QQR18871_1 | -
rxn00176_c0: acetyl adenylate:CoA acetyltransferase | CoA + Acetyl adenylate -> H+ + AMP + Acetyl-CoA | cytosol | 6.2.1.1 | QQR18871_1 | -